One subsystem of KBase model GCF_000017405.1, a genome-scale metabolic model of Brucella anthropi ATCC 49188: 13 reactions and 9 genes.
The model file names no subsystems; reactions are grouped by the subsystem or pathway that their identifiers have in BiGG, VMH, KEGG or MetaCyc, so a group may be only a fragment of its pathway.

1. chorismate:L-glutamine aminotransferase, EC 2.6.1.85
   L-Glutamine + Chorismate ⇌ L-Glutamate + ADC  (cytosol)
   Genes: OANT_RS08315 or OANT_RS08315 or OANT_RS21975

2. 7,8-dihydropteroate:L-glutamate ligase (ADP-forming), EC 6.3.2.12, 6.3.2.17
   ATP + L-Glutamate + Dihydropteroate → ADP + Phosphate + H+ + Dihydrofolate  (cytosol)
   Genes: OANT_RS04205

3. Tetrahydrofolate:L-glutamate gamma-ligase (ADP-forming), EC 6.3.2.17
   ATP + L-Glutamate + Tetrahydrofolate → ADP + Phosphate + H+ + THF-L-glutamate  (cytosol)
   Genes: OANT_RS04205

4. 4-amino-4-deoxychorismate pyruvate-lyase, EC 4.1.3.38
   ADC → Pyruvate + H+ + ABEE  (cytosol)
   Genes: OANT_RS21980

5. 2-amino-4-hydroxy-6-hydroxymethyl-7,8-dihydropteridine-diphosphate:4-aminobenzoate 2-amino-4-hydroxydihydropteridine-6-methenyltransferase, EC 2.5.1.15
   ABEE + 2-Amino-4-hydroxy-6-hydroxymethyl-7-8-dihydropteridinediphosphate → PPi + H+ + Dihydropteroate  (cytosol)
   Genes: OANT_RS10970

6. 2-amino-4-hydroxy-6-hydroxymethyl-7,8-dihydropteridine:4-aminobenzoate 2-amino-4-hydroxydihydropteridine-6-methenyltransferase, EC 2.5.1.15
   ABEE + 6-hydroxymethyl dihydropterin ⇌ H2O + Dihydropteroate  (cytosol)
   Genes: OANT_RS10970

7. GTP 8,9-hydrolase, EC 3.5.4.16
   H2O + GTP → Formamidopyrimidine nucleoside triphosphate  (cytosol)
   Genes: OANT_RS11185

8. formamidopyrimidine nucleoside triphosphate amidohydrolase, EC 3.5.4.16
   H2O + Formamidopyrimidine nucleoside triphosphate ⇌ Formate + H+ + 2,5-Diaminopyrimidine nucleoside triphosphate  (cytosol)
   Genes: OANT_RS11185

9. 2,5-Diaminopyrimidine nucleoside triphosphate mutase, EC 3.5.4.16
   2,5-Diaminopyrimidine nucleoside triphosphate ⇌ 2,5-Diamino-6-(5'-triphosphoryl-3',4'-trihydroxy-2'-oxopentyl)- amino-4-oxopyrimidine  (cytosol)
   Genes: OANT_RS11185

10. 2-Amino-4-hydroxy-6-(erythro-1,2,3-trihydroxypropyl) dihydropteridine triphosphate hydrolase, EC 3.5.4.16
   2,5-Diamino-6-(5'-triphosphoryl-3',4'-trihydroxy-2'-oxopentyl)- amino-4-oxopyrimidine → H2O + 7,8-Dihydroneopterin 3'-triphosphate  (cytosol)
   Genes: OANT_RS11185

11. 2-Amino-4-hydroxy-6-(erythro-1,2,3-trihydroxypropyl) dihydropteridine triphosphate phosphohydrolase (alkaline optimum), EC 3.1.3.1
   3 H2O + 7,8-Dihydroneopterin 3'-triphosphate → 3 Phosphate + 3 H+ + Dihydroneopterin  (cytosol)
   Genes: OANT_RS14450

12. 2-amino-4-hydroxy-6-(D-erythro-1,2,3-trihydroxypropyl)-7,8-dihydropteridine glycolaldehyde-lyase, EC 4.1.2.25
   Dihydroneopterin ⇌ Glycolaldehyde + 6-hydroxymethyl dihydropterin  (cytosol)
   Genes: OANT_RS10975

13. ATP:2-amino-4-hydroxy-6-hydroxymethyl-7,8-dihydropteridine 6'-pyrophosphotransferase, EC 2.7.6.3
   ATP + 6-hydroxymethyl dihydropterin ⇌ AMP + H+ + 2-Amino-4-hydroxy-6-hydroxymethyl-7-8-dihydropteridinediphosphate  (cytosol)
   Genes: OANT_RS10980

Genes: OANT_RS10970, OANT_RS10975, OANT_RS11185, OANT_RS10980, OANT_RS14450, OANT_RS21980, OANT_RS08315, OANT_RS21975, OANT_RS04205

Subsystem: Folate biosynthesis